iPfu, Genome-scale metabolic model of Pyrococcus furiosus Strain DSM 3638 (zhanglab/GEM-iPfu): "Threonine and Lysine Metabolism"
Organism: an organism or community that the file does not name
3 reactions and 4 genes.

1. L-Lysine:omega-aminotransferase (LysAT), EC 2.6.1.13
   L-Lysine (lys-L) + 2-Oxoadipate <-> L-2-Aminoadipate + L-2-Aminoadipate 6-semialdehyde  (cytosol)
   Genes: PF1421
   Evidence: PMID 29352105

2. L-lysine:tRNALys ligase (AMP-forming), EC 6.1.1.6
   ATP + L-Lysine (lys-L) + tRNA(Lys) <-> Diphosphate + AMP + L-Lysine-tRNA (Lys)  (cytosol)
   Genes: PF0135 or PF0869

3. L-Threonine:tRNA(Thr) ligase (AMP-forming), EC 6.1.1.3
   ATP + L-Threonine (Thr-L) + tRNA(Thr) <-> Diphosphate + AMP + L-Threonyl-tRNA(Thr)  (cytosol)
   Genes: PF1351

Genes: PF1421, PF0135, PF0869, PF1351